Thiamine metabolism in Propionibacterium sp 409 HC1
Subsystem of AGORA2 Propionibacterium sp 409 HC1, a genome-scale metabolic model of Propionibacterium sp 409 HC1, version 2.01. It holds 9 reactions and 8 genes.
Reactions are grouped by the subsystem they have in other AGORA2 strains.

1. Glycine oxidase (GLYO), EC 1.4.3.19
   Glycine + O2 → Hydrogen peroxide + Iminoglycine  (cytoplasm)
   Genes: HMPREF9947_RS08540

2. Glycine oxidase (GLYO1), EC 1.4.3.19, 1.4.3.3
   Glycine + Water + O2 → glyoxylate + Hydrogen peroxide + Ammonium  (cytoplasm)
   Genes: HMPREF9947_RS08540

3. hydroxyethylthiazole kinase (HETZK), EC 2.7.1.50
   4-Methyl-5-(2-hydroxyethyl)-thiazole + ATP → 4-Methyl-5-(2-phosphoethyl)-thiazole + ADP + proton  (cytoplasm)
   Genes: HMPREF9947_RS04370

4. thiamine-phosphate diphosphorylase (TMPPP), EC 2.5.1.3
   2-Methyl-4-amino-5-hydroxymethylpyrimidine diphosphate + 4-Methyl-5-(2-phosphoethyl)-thiazole + proton → Diphosphate + Thiamin monophosphate  (cytoplasm)
   Genes: HMPREF9947_RS04375

5. thiamine-phosphate kinase (TMPK), EC 2.7.4.16
   ATP + Thiamin monophosphate → ADP + Thiamine diphosphate  (cytoplasm)
   Genes: HMPREF9947_RS06700

6. hydroxymethylpyrimidine kinase (ATP) (HMPK1), EC 2.7.1.49
   4-Amino-5-hydroxymethyl-2-methylpyrimidine + ATP → 4-Amino-2-methyl-5-phosphomethylpyrimidine + ADP + proton  (cytoplasm)
   Genes: HMPREF9947_RS01125

7. phosphomethylpyrimidine kinase (PMPK), EC 2.7.4.7
   4-Amino-2-methyl-5-phosphomethylpyrimidine + ATP → 2-Methyl-4-amino-5-hydroxymethylpyrimidine diphosphate + ADP  (cytoplasm)
   Genes: HMPREF9947_RS01125

8. thiazole phosphate synthesis (THZPSN)
   ATP + L-cysteine + 1-deoxy-D-xylulose 5-phosphate + L-tyrosine → 4-Hydroxy-benzyl alcohol + 4-Methyl-5-(2-phosphoethyl)-thiazole + L-alanine + AMP + Carbon dioxide + Water + proton + Diphosphate  (cytoplasm)
   Genes: unknown gene and HMPREF9947_RS08555 and unknown genes and HMPREF9947_RS08550 and HMPREF9947_RS06000

9. Thiamin Pyrophosphokinase (Ec 2.7.6.2) (TMDPK)
   ATP + Thiamin → AMP + proton + Thiamine diphosphate  (cytoplasm)

Genes: HMPREF9947_RS08540, HMPREF9947_RS04370, HMPREF9947_RS01125, HMPREF9947_RS08555, HMPREF9947_RS08550, HMPREF9947_RS06000, HMPREF9947_RS06700, HMPREF9947_RS04375